filtered-Reactions.tbl (DriesClose/Validation-PaRMMoSaHN): purine deoxyribonucleosides salvage
Organism: an organism or community that the file does not name
5 reactions and 6 genes.

reaction | equation | compartment | EC | gene rule | PMID
ATP:5-hydroxymethyldeoxycytidylate phosphotransferase | ADP + 2'-Deoxy-5-hydroxymethylcytidine-5'-diphosphate <-> H+ + ATP + 5-Hydroxymethyldeoxycytidylate | cytosol | 2.7.4.13, 2.7.4.12 | MAHDIM_11015 | -
ATP:dAMP phosphotransferase | H+ + ATP + dAMP <-> ADP + dADP | cytosol | 2.7.4.3 | MAHDIM_11015 or MAHDIM_11880 | -
ATP:(d)GMP phosphotransferase | H+ + ATP + dGMP <-> ADP + dGDP | cytosol | 2.7.4.8 | MAHDIM_11015 | -
ATP:dTMP phosphotransferase | H+ + ATP + dTMP <-> ADP + dTDP | cytosol | 2.7.4.12, 2.7.4.13, 2.7.4.9 | MAHDIM_02620 or MAHDIM_11015 | -
ATP:deoxynucleoside 5'-phosphotransferase | ATP + Deoxynucleoside <-> ADP + Deoxynucleoside 5'-phosphate | cytosol | 2.7.1.74, 2.7.1.76, 2.7.1.145 | MAHDIM_02875 or MAHDIM_06595 or MAHDIM_07100 | -

Genes: MAHDIM_11015, MAHDIM_11880, MAHDIM_02620, MAHDIM_02875, MAHDIM_06595, MAHDIM_07100